EMBL GEMs Microbacterium oleivorans NBRC 103075: Oxidative Phosphorylation
Organism: Microbacterium oleivorans NBRC 103075
14 reactions and 17 genes.
The model file names no subsystems; reactions are grouped by the subsystem or pathway that their identifiers have in BiGG, VMH, KEGG or MetaCyc, so a group may be only a fragment of its pathway.

- ATP [cytosol] + H2O [cytosol] + Calcium [extracellular space] => ADP [cytosol] + Calcium [cytosol] + H+ [cytosol] + Phosphate [cytosol]. Calcium transport via ABC system (EC 3.6.3.8), no gene assigned.
- Formate [cytosol] + 3 H+ [cytosol] + Menaquinone 8 [cytosol] => CO2 [cytosol] + Menaquinol 8 [cytosol] + 2 H+ [extracellular space]. Formate Dehydrogenase (menaquinone-8: 2 protons) (EC 1.2.2.1), no gene assigned.
- Ubiquinone-8 [cytosol] + D-Glucose [periplasm] + H2O [periplasm] => Ubiquinol-8 [cytosol] + D-Gluconate [periplasm] + H+ [periplasm]. Glucose dehydrogenase (ubiquinone-8 as acceptor) (periplasm), encoded by WP_060916223.1.
- L-Lactate + Ubiquinone-8 => Pyruvate + Ubiquinol-8 in the cytosol. L-Lactate dehydrogenase (ubiquinone) (EC 1.1.2.3), encoded by WP_060915131.1.
- L-Lactate + Menaquinone 8 => Menaquinol 8 + Pyruvate in the cytosol. L-Lactate dehydrogenase (menaquinone) (EC 1.1.2.3), encoded by WP_060915131.1.
- H+ + Menaquinone 8 + NADH => Menaquinol 8 + NAD+ in the cytosol. NADH dehydrogenase (menaquinone-8 & 0 protons), encoded by BWL13_RS08745 [WP_060915998_1].
- H+ + NADH + Ubiquinone-8 => NAD+ + Ubiquinol-8 in the cytosol. NADH dehydrogenase (ubiquinone-8 ), encoded by BWL13_RS08745 [WP_060915998_1].
- 2-Demethylmenaquinone 8 + H+ + NADH => 2-Demethylmenaquinol 8 + NAD+ in the cytosol. NADH dehydrogenase (demethylmenaquinone-8 & 0 protons), encoded by BWL13_RS08745 [WP_060915998_1].
- H+ + NADPH + Ubiquinone-8 => NADP+ + Ubiquinol-8 in the cytosol. NADPH Quinone Reductase (Ubiquinone-8), encoded by WP_060915288.1 or WP_060916088.1.
- H+ + NADPH + Ubiquinone => NADP+ + Ubiquinol in the cytosol. QRr, encoded by WP_060915555.1.
- H+ + NADPH + Oxidized thioredoxin => NADP+ + Reduced thioredoxin in the cytosol. Thioredoxin reductase (NADPH) (EC 1.8.1.9), encoded by WP_036309156.1 or WP_036312093.1 or WP_060915085.1 or WP_060915508.1.
- Ubiquinol-8 [cytosol] + Trithionate [extracellular space] => 4 H+ [cytosol] + Ubiquinone-8 [cytosol] + Sulfite [extracellular space] + Thiosulfate [extracellular space]. Trithionate Reductase, no gene assigned.
- 2 H+ [cytosol] + 2 Ferricytochrome c [cytosol] + Ubiquinol [cytosol] => 2 H+ [extracellular space] + 2 Ferrocytochrome c C42H53FeN8O6S2 [cytosol] + Ubiquinone [cytosol]. CYO1a, encoded by WP_036308528.1 and qcrA [WP_036308530_1] and qcrC [WP_036308533_1].
- 0.5 O2 + 2 Ferrocytochrome c C42H53FeN8O6S2 => H2O + 2 Ferricytochrome c in the cytosol. CYO1b, encoded by ctaC [WP_036308520_1] and ctaD [WP_036308522_1] and ctaE [WP_036308535_1] and WP_060916248.1.

Genes: WP_036308528.1, qcrA, qcrC, ctaC, ctaD, ctaE, WP_060916248.1, WP_060916223.1, WP_060915131.1, BWL13_RS08745, WP_060915288.1, WP_060916088.1, WP_060915555.1, WP_036309156.1, WP_036312093.1, WP_060915085.1, WP_060915508.1